357276.0 (lanl/friendlyNets): Valine, leucine and isoleucine biosynthesis
Organism: Phocaeicola dorei
12 reactions and 9 genes.
The model file names no subsystems; reactions are grouped by the subsystem or pathway that their identifiers have in BiGG, VMH, KEGG or MetaCyc, so a group may be only a fragment of its pathway.

1. acetyl-CoA:3-methyl-2-oxobutanoate C-acetyltransferase (thioester-hydrolysing, carboxymethyl-forming), EC 2.3.3.13, 4.1.3.12
   H2O + Acetyl-CoA + 3-Methyl-2-oxobutanoate → 2-Isopropylmalate + CoA + H+  (cytosol)
   Genes: GKD17_RS03720 [WP_005840837.1]

2. 2-Isopropylmalate hydro-lyase, EC 4.2.1.33
   2-Isopropylmalate ⇌ H2O + 2-Isopropylmaleate  (cytosol)
   Genes: leuD [WP_007836685.1] or leuC [WP_007836683.1] or (leuD [WP_007836685.1] and leuC [WP_007836683.1])

3. 3-Isopropylmalate hydro-lyase, EC 4.2.1.33
   3-Isopropylmalate ⇌ 2-Isopropylmaleate + H2O  (cytosol)
   Genes: leuD [WP_007836685.1] or leuC [WP_007836683.1] or (leuD [WP_007836685.1] and leuC [WP_007836683.1])

4. 3-Isopropylmalate:NAD+ oxidoreductase, EC 1.1.1.85
   NAD + 3-Isopropylmalate ⇌ 2-isopropyl-3-oxosuccinate + NADH + H+  (cytosol)
   Genes: leuB [WP_007836689.1]

5. 2-Oxo-4-methyl-3-carboxypentanoate decarboxylation
   H+ + 2-isopropyl-3-oxosuccinate → CO2 + 4MOP  (cytosol)

6. (2R,3S)-3-methylmalate:NAD+ oxidoreductase, EC 1.1.1.85
   NADH + CO2 + 2-Oxobutyrate ⇌ D-erythro-3-Methylmalate + NAD  (cytosol)
   Genes: leuB [WP_007836689.1]

7. (R)-2,3-Dihydroxy-3-methylbutanoate:NADP+ oxidoreductase (isomerizing), EC 1.1.1.86
   NADP + 2,3-Dihydroxy-isovalerate ⇌ 2-Oxo-3-hydroxyisovalerate + NADPH + H+  (cytosol)
   Genes: ilvC [WP_007837725.1]

8. rxn05109, EC 2.3.1.182
   H2O + Pyruvate + Acetyl-CoA → D-Citramalate + CoA + H+  (cytosol)
   Genes: GKD17_RS03735 [WP_007836687.1]

9. pyruvate:2-oxobutanoate acetaldehydetransferase (decarboxylating), EC 2.2.1.6
   Pyruvate + H+ + 2-Oxobutyrate → 2-Aceto-2-hydroxybutanoate + CO2  (cytosol)
   Genes: ilvN [WP_007837721.1] or WP_087336716.1

10. (S)-2-Aceto-2-hydroxybutanoate:NADP+ oxidoreductase (isomerizing), EC 1.1.1.86, 5.4.99.3
   2-Aceto-2-hydroxybutanoate → (R)-3-Hydroxy-3-methyl-2-oxopentanoate  (cytosol)

11. (R)-2,3-Dihydroxy-3-methylpentanoate:NADP+ oxidoreductase (isomerizing), EC 1.1.1.86
   NADPH + H+ + (R)-3-Hydroxy-3-methyl-2-oxopentanoate → NADP + 2,3-Dihydroxy-3-methylvalerate  (cytosol)

12. (R)-2,3-Dihydroxy-3-methylpentanoate hydro-lyase, EC 4.2.1.9
   2,3-Dihydroxy-3-methylvalerate → H2O + 3MOP  (cytosol)
   Genes: WP_087336715.1